2702.327 (emmamglass/bacterialvaginosis_interactions): Glycerolipid metabolism
Organism: Gardnerella vaginalis
6 reactions and 8 genes.
The model file names no subsystems; reactions are grouped by the subsystem or pathway that their identifiers have in BiGG, VMH, KEGG or MetaCyc, so a group may be only a fragment of its pathway.
Gene identifiers with a prefix, such as goq:ACH46_11765, appear to be sequence matches in KEGG and can belong to other species.

1. Sn-Glycerol-3-Phosphate Phosphohydrolase (rxn00610_c), EC 3.1.3.21
   Glycerol-3-phosphate + H2O -> Glycerol + Phosphate  (cytosol)
   Genes: goq:ACH46_11765 or gvh:HMPREF9231_0959

2. Phosphatidylglycerol:Membrane-Derived-Oligosaccharide-D-Glucose Glycerophosphotransferase (rxn06850_c), EC 2.7.8.20
   Phosphatidylglycerol + Diglucosyl-diacylglycerol <-> Glycerophosphoglycoglycerolipid + 1,2-Diacyl-sn-glycerol  (cytosol)
   Genes: ctet:BN906_02139

3. ATP:1,2-diacylglycerol 3-phosphotransferase (rxn06139_c), EC 2.7.1.107
   1,2-Diacyl-sn-glycerol + ATP <-> 1,2-diacyl-sn-glycerol 3-phosphate + ADP + H+  (cytosol)
   Genes: apr:Apre_0330 or bdn:BBDE_0462

4. UDPglucose:1,2-diacylglycerol 3-D-glucosyltransferase (rxn06219_c), EC 2.4.1.157, 2.4.1.336
   UDP-glucose + 1,2-Diacyl-sn-glycerol <-> Glcbeta1->3acyl2Gro + UDP  (cytosol)
   Genes: gvg:HMPREF0421_20434 or mpz:Marpi_0366

5. Diacylglycerol Acylhydrolase (rxn15536_c), EC 3.1.1.3, 3.1.1.79
   H2O + 1,2-Diacyl-sn-glycerol <-> Glyceride + Carboxylic acid + H+  (cytosol)
   Genes: pbw:D172_005850

6. Triacylglycerol acylhydrolase (rxn15315_c), EC 3.1.1.3
   Triglyceride + H2O <-> 1,2-Diacyl-sn-glycerol + Fatty acid + H+  (cytosol)
   Genes: pbw:D172_005850

Genes: goq:ACH46_11765, gvh:HMPREF9231_0959, apr:Apre_0330, bdn:BBDE_0462, gvg:HMPREF0421_20434, mpz:Marpi_0366, ctet:BN906_02139, pbw:D172_005850